KBase model GCF_000027305.1: D-Glutamine and D-glutamate metabolism
Organism: Haemophilus influenzae Rd KW20
3 reactions and 3 genes.
The model file names no subsystems; reactions are grouped by the subsystem or pathway that their identifiers have in BiGG, VMH, KEGG or MetaCyc, so a group may be only a fragment of its pathway.

1. UDP-N-acetylmuramate:L-alanine ligase (ADP-forming) (rxn02286_c0), EC 6.3.2.8
   ATP + L-Alanine + UDP-MurNAc -> ADP + Phosphate + H+ + UDP-N-acetylmuramoyl-L-alanine  (cytosol)
   Genes: HI1139

2. UDP-N-acetylmuramoyl-L-alanine:D-glutamate ligase(ADP-forming) (rxn02008_c0), EC 6.3.2.9
   ATP + D-Glutamate + UDP-N-acetylmuramoyl-L-alanine -> ADP + Phosphate + H+ + UDP-N-acetylmuramoyl-L-alanyl-D-glutamate  (cytosol)
   Genes: HI1136

3. glutamate racemase (rxn00193_c0), EC 5.1.1.3
   L-Glutamate <-> D-Glutamate  (cytosol)
   Genes: HI1739.2

Genes: HI1139, HI1136, HI1739.2